One subsystem of SRR9275364.asm1 (Gibbons-Lab/2021_microbiome_course_data), a genome-scale metabolic model of an organism or community that the file does not name: 16 reactions and 19 genes.
The model file names no subsystems; reactions are grouped by the subsystem or pathway that their identifiers have in BiGG, VMH, KEGG or MetaCyc, so a group may be only a fragment of its pathway.

reaction | equation | compartment | EC | gene rule | PMID
Aspartate kinase | L-Aspartate + ATP <=> 4-Phospho-L-aspartate + ADP | cytosol | 2.7.2.4 | k141_0_176 or k141_13_42 | -
Aspartate-semialdehyde dehydrogenase | L-Aspartate 4-semialdehyde + Nicotinamide adenine dinucleotide phosphate + Phosphate <=> 4-Phospho-L-aspartate + H+ + Nicotinamide adenine dinucleotide phosphate - reduced | cytosol | 1.2.1.11 | k141_0_178 | -
L-allo-threonine dehydrogenase | L-Allo-threonine + Nicotinamide adenine dinucleotide phosphate <=> L-2-Amino-3-oxobutanoate + H+ + Nicotinamide adenine dinucleotide phosphate - reduced | cytosol | 1.1.1.381 | - | -
Homoserine dehydrogenase (NADPH) | L-Homoserine + Nicotinamide adenine dinucleotide phosphate <=> L-Aspartate 4-semialdehyde + H+ + Nicotinamide adenine dinucleotide phosphate - reduced | cytosol | 1.1.1.3 | k141_0_176 or k141_60_82 | -
Dihydrodipicolinate synthase | L-Aspartate 4-semialdehyde + Pyruvate => 2,3-Dihydrodipicolinate + 2 H2O + H+ | cytosol | - | k141_26_8 | -
Dihydrodipicolinate reductase (NADPH) | 2,3-Dihydrodipicolinate + H+ + Nicotinamide adenine dinucleotide phosphate - reduced => Nicotinamide adenine dinucleotide phosphate + 2,3,4,5-Tetrahydrodipicolinate | cytosol | 1.3.1.26 | k141_26_14 | -
Tetrahydrodipicolinate succinylase | H2O + Succinyl-CoA + 2,3,4,5-Tetrahydrodipicolinate => Coenzyme A + N-Succinyl-2-L-amino-6-oxoheptanedioate | cytosol | 2.3.1.117 | k141_47_161 | -
Succinyldiaminopimelate transaminase | 2-Oxoglutarate + N-Succinyl-LL-2,6-diaminoheptanedioate <=> L-Glutamate + N-Succinyl-2-L-amino-6-oxoheptanedioate | cytosol | 2.6.1.17 | k141_16_75 or k141_35_12 or k141_37_148 or k141_57_44 | -
Homoserine kinase | ATP + L-Homoserine => ADP + H+ + O-Phospho-L-homoserine | cytosol | 2.7.1.39 | k141_60_83 | -
Threonine synthase | H2O + O-Phospho-L-homoserine => Phosphate + L-Threonine | cytosol | 4.2.3.1 | k141_37_117 | -
Threonine aldolase | L-Threonine => Acetaldehyde + Glycine | cytosol | 4.1.2.48, 4.1.2.5 | k141_37_116 or k141_47_98 | -
Phospho-L-threonine phosphatase (periplasmic) | H2O + L-Threonine O-3-phosphate => Phosphate + L-Threonine | periplasm | 3.1.3 | k141_65_39 | -
Succinyl-diaminopimelate desuccinylase | H2O + N-Succinyl-LL-2,6-diaminoheptanedioate => LL-2,6-Diaminoheptanedioate + Succinate | cytosol | 3.5.1.18 | k141_35_18 | -
Diaminopimelate epimerase | LL-2,6-Diaminoheptanedioate <=> Meso-2,6-Diaminoheptanedioate | cytosol | 5.1.1.7 | k141_16_9 | -
Diaminopimelate decarboxylase | Meso-2,6-Diaminoheptanedioate + H+ => CO2 + L-Lysine | cytosol | 4.1.1.20 | k141_60_81 | -
L-allo-Threonine Aldolase | L-Allo-threonine => Acetaldehyde + Glycine | cytosol | - | k141_37_116 | -

Genes: k141_0_178, k141_0_176, k141_13_42, k141_60_81, k141_16_9, k141_26_14, k141_26_8, k141_60_82, k141_60_83, k141_65_39, k141_35_18, k141_16_75, k141_35_12, k141_37_148, k141_57_44, k141_47_161, k141_37_116, k141_47_98, k141_37_117

Subsystem: Threonine and Lysine Metabolism